One subsystem of GCA_030284685.1 (dienerlab/2026_strain_course), a genome-scale metabolic model of an organism or community that the file does not name: 3 reactions and 1 gene.

1. ATP:lipoate adenylyltransferase, EC 6.3.1.20
   ATP + Lipoate => PPi + Lipoyl-AMP  (cytosol)
   Genes: JASUZV010000003_1_106

2. rxn07585, EC 6.3.1.20
   Lipoyl-AMP + Apoprotein => 2 H+ + AMP + Protein N6-(lipoyl)lysine  (cytosol)
   Genes: JASUZV010000003_1_106

3. ATP:lipoate adenylyltransferase, EC 6.3.1.20
   ATP + (R)-Lipoic acid => PPi + Lipoyl-AMP  (cytosol)
   Genes: JASUZV010000003_1_106

Subsystem: lipoate salvage I